Metabolic pathways - Sphingobium sp. AntQ-1 (part 7 of 7)
KEGG pathway spag01100
Organism: Sphingobium sp. AntQ-1 (Prokaryotes > Bacteria > Alphaproteobacteria > Sphingobium)
Genes are placed on KEGG's reference pathway by orthology. The organism may not use every step.
Only part of this genome's gene assignments is listed here.

## Further reactions
- 3'-Phosphoadenylyl sulfate <=> Adenylyl sulfate. 3'-Phosphoadenylyl sulfate + H2O <=> Adenylyl sulfate + Orthophosphate (R00508, EC 3.1.3.7). Catalysed by 3'(2'), 5'-bisphosphate nucleotidase: cysQ_2 (sphantq_04120).
- Parapyruvate <=> Pyruvate. Parapyruvate <=> 2 Pyruvate (R00008, EC 4.1.3.17). Catalysed by 4-hydroxy-4-methyl-2-oxoglutarate aldolase: ligK (sphantq_03935).
- D-Galactose <=> D-Galactono-1,4-lactone. D-Galactose + NAD+ <=> D-Galactono-1,4-lactone + NADH + H+ (R01094, EC 1.1.1.48). Catalysed by D-galactose 1-dehydrogenase: araA_1 (sphantq_01130), araA_2 (sphantq_01405).
- D-Galactose <=> D-Galactono-1,4-lactone. D-Galactose + NADP+ <=> D-Galactono-1,4-lactone + NADPH + H+ (R01097, EC 1.1.1.48). Catalysed by D-galactose 1-dehydrogenase: araA_1, araA_2.
- Arabinan <=> L-Arabinose. Arabinan + H2O <=> Arabinan + L-Arabinose (R01762, EC 3.2.1.55). Catalysed by alpha-L-arabinofuranosidase: abf2 (sphantq_01406).
- sn-Glycerol 3-phosphate <=> Glycerone phosphate. sn-Glycerol 3-phosphate + NAD+ <=> Glycerone phosphate + NADH + H+ (R00842, EC 1.1.1.94). Catalysed by glycerol-3-phosphate dehydrogenase (NAD(P)+): gpsA (sphantq_01900).
- sn-Glycerol 3-phosphate <=> Glycerone phosphate. sn-Glycerol 3-phosphate + NADP+ <=> Glycerone phosphate + NADPH + H+ (R00844, EC 1.1.1.94). Catalysed by glycerol-3-phosphate dehydrogenase (NAD(P)+): gpsA.
- sn-Glycerol 3-phosphate <=> Glycerol. ATP + Glycerol <=> ADP + sn-Glycerol 3-phosphate (R00847, EC 2.7.1.30). Catalysed by glycerol kinase: glpK (sphantq_02362).
- sn-Glycerol 3-phosphate <=> Glycerone phosphate. sn-Glycerol 3-phosphate + FAD <=> Glycerone phosphate + FADH2 (R00848, EC 1.1.5.3). Catalysed by glycerol-3-phosphate dehydrogenase: eryB (sphantq_02361).
- sn-Glycerol 3-phosphate <=> 1-Acyl-sn-glycerol 3-phosphate. Acyl phosphate + sn-Glycerol 3-phosphate <=> 1-Acyl-sn-glycerol 3-phosphate + Orthophosphate (R12241, EC 2.3.1.275). Catalysed by acyl phosphate:glycerol-3-phosphate acyltransferase: plsY (sphantq_00069).
- CDP-diacylglycerol <=> Phosphatidylglycerophosphate. CDP-diacylglycerol + sn-Glycerol 3-phosphate <=> CMP + Phosphatidylglycerophosphate (R01801, EC 2.7.8.5). Catalysed by CDP-diacylglycerol---glycerol-3-phosphate 3-phosphatidyltransferase: pgsA (sphantq_02995).
- Cardiolipin <=> Phosphatidylglycerol. 2 Phosphatidylglycerol <=> Cardiolipin + Glycerol (R07390, EC 2.7.8.-). Catalysed by cardiolipin synthase A/B: clsA_2 (sphantq_02458).
- D-Glucose 6-phosphate <=> D-Glucose. ATP + D-Glucose <=> ADP + D-Glucose 6-phosphate (R00299, EC 2.7.1.2). Catalysed by glucokinase: glk.
- D-Glucose 6-phosphate <=> D-Fructose 6-phosphate (R00771, EC 5.3.1.9). Catalysed by glucose-6-phosphate isomerase: pgi.
- D-Ornithine <=> 5-Amino-2-oxopentanoic acid. D-Ornithine + 2-Oxo acid <=> 5-Amino-2-oxopentanoic acid + D-Amino acid (R02459, EC 2.6.1.21). Catalysed by D-alanine transaminase: dat.
- Glutathione <=> Cys-Gly. Glutathione + H2O <=> Cys-Gly + L-Glutamate (R00494, EC 3.4.19.13). Catalysed by gamma-glutamyltranspeptidase / glutathione hydrolase: ggt (sphantq_01664).
- Cys-Gly <=> Glycine + L-Cysteine. Cys-Gly + H2O <=> L-Cysteine + Glycine (R00899, EC 3.4.11.1, 3.4.11.2). Catalysed by leucyl aminopeptidase: pepA_1 (sphantq_02776), pepA_2 (sphantq_03192); aminopeptidase N: pepN (sphantq_02052).
- Glutathione <=> (5-L-Glutamyl)-L-amino acid. Glutathione + L-Amino acid <=> Cys-Gly + (5-L-Glutamyl)-L-amino acid (R01262, EC 2.3.2.2). Catalysed by gamma-glutamyltranspeptidase / glutathione hydrolase: ggt.
- Glutathione <=> R-S-Glutathione. RX + Glutathione <=> Halide + R-S-Glutathione (R03522, EC 2.5.1.18). Catalysed by glutathione S-transferase: gstB_1 (sphantq_03174), ligF_1 (sphantq_04029).
- R-S-Glutathione <=> R-S-Cysteinylglycine. R-S-Glutathione + H2O <=> R-S-Cysteinylglycine + L-Glutamate (R03916, EC 2.3.2.2). Catalysed by gamma-glutamyltranspeptidase / glutathione hydrolase: ggt.
- R-S-Cysteinylglycine <=> S-Substituted L-cysteine. R-S-Cysteinylglycine + H2O <=> S-Substituted L-cysteine + Glycine (R04951, EC 3.4.11.1, 3.4.11.2). Catalysed by leucyl aminopeptidase: pepA_1, pepA_2; aminopeptidase N: pepN.
- Glutathione disulfide <=> Glutathione. 2 Glutathione + NADP+ <=> Glutathione disulfide + NADPH + H+ (R00115, EC 1.8.1.7). Catalysed by glutathione reductase (NADPH): garB (sphantq_00060).
- Glutathione disulfide <=> Glutathione. Hydrogen peroxide + 2 Glutathione <=> Glutathione disulfide + 2 H2O (R00274, EC 1.11.1.9). Catalysed by glutathione peroxidase: btuE (sphantq_03062), gpx1 (sphantq_04786).
- L-Fucono-1,5-lactone <=> L-Fuconate. L-Fucono-1,5-lactone + H2O <=> L-Fuconate (R10689, EC 3.1.1.120). Catalysed by L-fucono-1,5-lactonase: sphantq_03752.
- Peptide <=> L-Proline. Peptide + H2O <=> L-Proline + Peptide (R00135, EC 3.4.11.5). Catalysed by proline iminopeptidase: pip (sphantq_02343).
- (R)-Malate <=> Pyruvate. (R)-Malate + NAD+ <=> Pyruvate + CO2 + NADH + H+ (R00215, EC 1.1.1.83). Catalysed by tartrate dehydrogenase/decarboxylase / D-malate dehydrogenase: dmlA (sphantq_03960).
- 4-Carboxy-4-hydroxy-2-oxoadipate <=> Oxaloacetate. 4-Carboxy-4-hydroxy-2-oxoadipate <=> Oxaloacetate + Pyruvate (R00350, EC 4.1.3.17). Catalysed by 4-hydroxy-4-methyl-2-oxoglutarate aldolase: ligK.
- 4-Hydroxy-2-oxoglutarate <=> Glyoxylate. 4-Hydroxy-2-oxoglutarate <=> Pyruvate + Glyoxylate (R00470, EC 4.1.3.42). Catalysed by 2-dehydro-3-deoxyphosphogluconate aldolase / (4S)-4-hydroxy-2-oxoglutarate aldolase: eda.
- L-Asparagine <=> L-Aspartate. L-Asparagine + H2O <=> L-Aspartate + Ammonia (R00485, EC 3.5.1.1). Catalysed by L-asparaginase: ansA (sphantq_01093); L-asparaginase / beta-aspartyl-peptidase: iaaA (sphantq_04270).
- L-Asparagine <=> L-Aspartate. ATP + L-Aspartate + L-Glutamine + H2O <=> AMP + Diphosphate + L-Asparagine + L-Glutamate (R00578, EC 6.3.5.4). Catalysed by asparagine synthase (glutamine-hydrolysing): asnB (sphantq_00800).
- ITP <=> IMP. ITP + H2O <=> IMP + Diphosphate (R00720, EC 3.6.1.66, 3.6.1.8). Catalysed by nucleoside triphosphate diphosphatase: mazG.
- ITP <=> IDP. ATP + IDP <=> ADP + ITP (R00722, EC 2.7.4.6). Catalysed by nucleoside-diphosphate kinase: ndk.
- Ethanol <=> Acetaldehyde. Ethanol + NADP+ <=> Acetaldehyde + NADPH + H+ (R00746, EC 1.1.1.2). Catalysed by alcohol dehydrogenase (NADP+): yahK (sphantq_03697).
- Ethanol <=> Acetaldehyde. Ethanol + NAD+ <=> Acetaldehyde + NADH + H+ (R00754, EC 1.1.1.1). Catalysed by alcohol dehydrogenase: adh_3; S-(hydroxymethyl)glutathione dehydrogenase / alcohol dehydrogenase: flhA_2.
- Butanal <=> Butanoyl-CoA. Butanal + CoA + NAD+ <=> Butanoyl-CoA + NADH + H+ (R01172, EC 1.2.1.10). Catalysed by acetaldehyde dehydrogenase: mhpF.
- Acyl-[acyl-carrier protein] <=> trans-2,3-Dehydroacyl-[acyl-carrier protein]. Acyl-[acyl-carrier protein] + NADP+ <=> trans-2,3-Dehydroacyl-[acyl-carrier protein] + NADPH + H+ (R01404, EC 1.3.1.10). Catalysed by enoyl-[acyl-carrier protein] reductase I: fabI_1, fabI_2.
- 1,4-beta-D-Xylan <=> D-Xylose. D-Xylose + 1,4-beta-D-Xylan <=> 1,4-beta-D-Xylan + H2O (R01433, EC 3.2.1.37). Catalysed by xylan 1,4-beta-xylosidase: xynB (sphantq_04353).
- D-Xylose <=> D-Xylonolactone. D-Xylose + NAD+ <=> D-Xylonolactone + NADH + H+ (R01429, EC 1.1.1.175). Catalysed by D-xylose 1-dehydrogenase: xylB (sphantq_03217).
- D-Xylonate <=> 2-Dehydro-3-deoxy-D-xylonate. D-Xylonate <=> 2-Dehydro-3-deoxy-D-xylonate + H2O (R02429, EC 4.2.1.82). Catalysed by xylonate dehydratase: araC (sphantq_01128).
- Cob(I)alamin <=> Cobamide coenzyme. ATP + Cob(I)alamin <=> Triphosphate + Cobamide coenzyme (R01492, EC 2.5.1.17). Catalysed by cob(I)alamin adenosyltransferase: cobO.
- Pyridoxal <=> Pyridoxamine. Pyridoxamine + H2O + Oxygen <=> Pyridoxal + Ammonia + Hydrogen peroxide (R01710, EC 1.4.3.5). Catalysed by pyridoxamine 5'-phosphate oxidase: pdxH.
- Pyridoxal <=> Pyridoxine. Pyridoxine + Oxygen <=> Pyridoxal + Hydrogen peroxide (R01711, EC 1.4.3.5). Catalysed by pyridoxamine 5'-phosphate oxidase: pdxH.
- (R)-S-Lactoylglutathione <=> (R)-Lactate. (R)-S-Lactoylglutathione + H2O <=> Glutathione + (R)-Lactate (R01736, EC 3.1.2.6). Catalysed by hydroxyacylglutathione hydrolase: gloB_2 (sphantq_01810), gloC (sphantq_01818).
- O-Acetyl-L-homoserine <=> L-Homoserine. Acetyl-CoA + L-Homoserine <=> CoA + O-Acetyl-L-homoserine (R01776, EC 2.3.1.31). Catalysed by homoserine O-acetyltransferase/O-succinyltransferase: metXA_1.
- Quinate <=> 3-Dehydroquinate. Quinate + NAD+ <=> 3-Dehydroquinate + NADH + H+ (R01872, EC 1.1.1.24). Catalysed by quinate/shikimate dehydrogenase (NAD+): aroE_2, aroE_3.
- Quinate <=> 3-Dehydroquinate. Quinate + PQQ <=> PQQH2 + 3-Dehydroquinate (R01873, EC 1.1.5.8). Catalysed by quinate dehydrogenase (quinone): quiA_1, quiA_2.
- Imidazole-4-acetaldehyde <=> Imidazole-4-acetate. Imidazole-4-acetaldehyde + NAD+ + H2O <=> Imidazole-4-acetate + NADH + H+ (R04065, EC 1.2.1.3). Catalysed by aldehyde dehydrogenase (NAD+): betB, puuC, geoB.
- Nicotinamide D-ribonucleotide <=> NAD+. NAD+ + H2O <=> AMP + Nicotinamide D-ribonucleotide (R00103, EC 3.6.1.22, 3.6.1.9). Catalysed by NAD+ diphosphatase: nudC; nucleoside triphosphate diphosphatase: mazG.
- Nicotinamide D-ribonucleotide <=> NAD+. ATP + Nicotinamide D-ribonucleotide <=> Diphosphate + NAD+ (R00137, EC 2.7.7.18). Catalysed by nicotinate-nucleotide adenylyltransferase: nadD.
- Nicotinamide D-ribonucleotide <=> Nicotinate D-ribonucleotide. Nicotinamide D-ribonucleotide + H2O <=> Nicotinate D-ribonucleotide + Ammonia (R02322, EC 3.5.1.42). Catalysed by nicotinamide-nucleotide amidase: cinA_1 (sphantq_01686), pncC (sphantq_03518).
- L-Rhamnofuranose <=> L-Rhamnono-1,4-lactone. L-Rhamnofuranose + NAD+ <=> L-Rhamnono-1,4-lactone + NADH + H+ (R03942, EC 1.1.1.173). Catalysed by L-rhamnose 1-dehydrogenase: fabG_2 (sphantq_01941).
- L-Rhamnonate <=> 2-Dehydro-3-deoxy-L-rhamnonate. L-Rhamnonate <=> 2-Dehydro-3-deoxy-L-rhamnonate + H2O (R03774, EC 4.2.1.90). Catalysed by L-rhamnonate dehydratase: rhmD_1 (sphantq_01939).
- 2-Dehydro-3-deoxy-L-rhamnonate <=> 2,4-Diketo-3-deoxy-L-fuconate. 2-Dehydro-3-deoxy-L-rhamnonate + NAD+ <=> 2,4-Diketo-3-deoxy-L-fuconate + NADH + H+ (R11339, EC 1.1.1.401). Catalysed by 2-dehydro-3-deoxy-L-rhamnonate dehydrogenase (NAD+): LRA5 (sphantq_01937).
- 2,4-Diketo-3-deoxy-L-fuconate <=> (S)-Lactate. 2,4-Diketo-3-deoxy-L-fuconate + H2O <=> (S)-Lactate + Pyruvate (R10691, EC 3.7.1.26). Catalysed by 2,4-didehydro-3-deoxy-L-rhamnonate hydrolase: sphantq_01938.
- Deoxycytidine <=> Deoxyuridine. Deoxycytidine + H2O <=> Deoxyuridine + Ammonia (R02485, EC 3.5.4.5). Catalysed by cytidine deaminase: cdd.
- Deoxyuridine <=> dUMP. ATP + Deoxyuridine <=> ADP + dUMP (R02099, EC 2.7.1.21). Catalysed by thymidine kinase: tdk.
- (R)-Lactaldehyde <=> Methylglyoxal. (R)-Lactaldehyde + NAD+ <=> Methylglyoxal + NADH + H+ (R02527, EC 1.1.1.79). Catalysed by glyoxylate/hydroxypyruvate reductase: ghrA.
- (R)-S-Lactoylglutathione <=> Methylglyoxal. (R)-S-Lactoylglutathione <=> Glutathione + Methylglyoxal (R02530, EC 4.4.1.5). Catalysed by lactoylglutathione lyase: gloA (sphantq_01809).
- beta-D-Fructose 6-phosphate <=> alpha-D-Glucose 6-phosphate. alpha-D-Glucose 6-phosphate <=> beta-D-Fructose 6-phosphate (R02740, EC 5.3.1.9). Catalysed by glucose-6-phosphate isomerase: pgi.
- (3R)-3-Hydroxyacyl-[acyl-carrier protein] <=> trans-2,3-Dehydroacyl-[acyl-carrier protein]. (3R)-3-Hydroxyacyl-[acyl-carrier protein] <=> trans-2,3-Dehydroacyl-[acyl-carrier protein] + H2O (R10208, EC 4.2.1.59). Catalysed by 3-hydroxyacyl-[acyl-carrier-protein] dehydratase: fabZ.
- UDP-N-acetylmuramoyl-L-alanine <=> UDP-N-acetylmuramoyl-L-alanyl-D-glutamate. ATP + UDP-N-acetylmuramoyl-L-alanine + D-Glutamate <=> ADP + Orthophosphate + UDP-N-acetylmuramoyl-L-alanyl-D-glutamate (R02783, EC 6.3.2.9). Catalysed by UDP-N-acetylmuramoylalanine--D-glutamate ligase: murD (sphantq_01059).
- UDP-N-acetylmuramoyl-L-alanyl-gamma-D-glutamyl-L-lysine <=> UDPMurNAc(oyl-L-Ala-D-gamma-Glu-L-Lys-D-Ala-D-Ala). ATP + UDP-N-acetylmuramoyl-L-alanyl-gamma-D-glutamyl-L-lysine + D-Alanyl-D-alanine <=> ADP + Orthophosphate + UDPMurNAc(oyl-L-Ala-D-gamma-Glu-L-Lys-D-Ala-D-Ala) (R04573, EC 6.3.2.10). Catalysed by UDP-N-acetylmuramoyl-tripeptide--D-alanyl-D-alanine ligase: murF.
- UDPMurNAc(oyl-L-Ala-D-gamma-Glu-L-Lys-D-Ala-D-Ala) <=> MurAc(oyl-L-Ala-D-gamma-Glu-L-Lys-D-Ala-D-Ala)-diphospho-undecaprenol. UDPMurNAc(oyl-L-Ala-D-gamma-Glu-L-Lys-D-Ala-D-Ala) + di-trans,poly-cis-Undecaprenyl phosphate <=> UMP + MurAc(oyl-L-Ala-D-gamma-Glu-L-Lys-D-Ala-D-Ala)-diphospho-undecaprenol (R05629, EC 2.7.8.13). Catalysed by phospho-N-acetylmuramoyl-pentapeptide-transferase: mraY.
- MurAc(oyl-L-Ala-D-gamma-Glu-L-Lys-D-Ala-D-Ala)-diphospho-undecaprenol <=> Undecaprenyl-diphospho-N-acetylmuramoyl-(N-acetylglucosamine)-L-alanyl-gamma-D-glutamyl-L-lysyl-D-alanyl-D-alanine. MurAc(oyl-L-Ala-D-gamma-Glu-L-Lys-D-Ala-D-Ala)-diphospho-undecaprenol + UDP-N-acetyl-alpha-D-glucosamine <=> Undecaprenyl-diphospho-N-acetylmuramoyl-(N-acetylglucosamine)-L-alanyl-gamma-D-glutamyl-L-lysyl-D-alanyl-D-alanine + UDP (R05662, EC 2.4.1.227). Catalysed by UDP-N-acetylglucosamine--N-acetylmuramyl-(pentapeptide) pyrophosphoryl-undecaprenol N-acetylglucosamine transferase: murG.
- Pantetheine <=> Pantetheine 4'-phosphate. ATP + Pantetheine <=> ADP + Pantetheine 4'-phosphate (R02971, EC 2.7.1.33). Catalysed by type III pantothenate kinase: coaX.
- UDP-N-acetylmuramoyl-L-alanine <=> UDP-N-acetylmuramate. ATP + UDP-N-acetylmuramate + L-Alanine <=> ADP + Orthophosphate + UDP-N-acetylmuramoyl-L-alanine (R03193, EC 6.3.2.8). Catalysed by UDP-N-acetylmuramate--alanine ligase: murC (sphantq_01056).
- 4-Trimethylammoniobutanal <=> 4-Trimethylammoniobutanoate. 4-Trimethylammoniobutanal + NAD+ + H2O <=> 4-Trimethylammoniobutanoate + NADH + H+ (R03283, EC 1.2.1.3). Catalysed by aldehyde dehydrogenase (NAD+): betB, puuC, geoB.
- Carbamate <=> Carbamoyl phosphate. ATP + Carbamate <=> ADP + Carbamoyl phosphate (R01395, EC 6.3.5.5). Catalysed by carbamoyl-phosphate synthase large subunit: carB; carbamoyl-phosphate synthase small subunit: carA.
- D-Allose 6-phosphate <=> D-Allulose 6-phosphate (R09030, EC 5.3.1.6). Catalysed by ribose 5-phosphate isomerase B: rpiB.
- L-Selenocysteine <=> L-Alanine + Hydrogen selenide. L-Selenocysteine + Reduced acceptor <=> Hydrogen selenide + L-Alanine + Acceptor (R03599, EC 4.4.1.16). Catalysed by cysteine desulfurase / selenocysteine lyase: sufS (sphantq_01656).
- Phylloquinone <=> Phylloquinol. Phylloquinone + NADH + H+ <=> Phylloquinol + NAD+ (R03816, EC 1.6.5.2). Catalysed by NAD(P)H dehydrogenase (quinone): qorB_1, qorB_2.
- Glutaminyl-tRNA <=> L-Glutamyl-tRNA(Gln). Glutaminyl-tRNA + L-Glutamate + Orthophosphate + ADP <=> L-Glutamyl-tRNA(Gln) + L-Glutamine + ATP + H2O (R03905, EC 6.3.5.7). Catalysed by aspartyl-tRNA(Asn)/glutamyl-tRNA(Gln) amidotransferase subunit A: gatA_1 (sphantq_00275), atzE (sphantq_04360); aspartyl-tRNA(Asn)/glutamyl-tRNA(Gln) amidotransferase subunit B: gatB (sphantq_00273); aspartyl-tRNA(Asn)/glutamyl-tRNA(Gln) amidotransferase subunit C: gatC (sphantq_00276).
- Chloranil <=> Tetrachlorohydroquinone. Tetrachlorohydroquinone + NAD+ <=> Chloranil + NADH + H+ (R11585, EC 1.1.1.404). Catalysed by tetrachlorobenzoquinone reductase: pobB (sphantq_03243).
- 3-Hydroxyisovaleryl-CoA <=> 3-Methylcrotonyl-CoA. 3-Hydroxyisovaleryl-CoA <=> 3-Methylcrotonyl-CoA + H2O (R04137, EC 4.2.1.17). Catalysed by enoyl-CoA hydratase: echA8_2; 3-hydroxyacyl-CoA dehydrogenase / enoyl-CoA hydratase / 3-hydroxybutyryl-CoA epimerase: fadJ_1, fadJ_2.
- (2S,3S)-3-Hydroxy-2-methylbutanoyl-CoA <=> 2-Methylacetoacetyl-CoA. (2S,3S)-3-Hydroxy-2-methylbutanoyl-CoA + NAD+ <=> 2-Methylacetoacetyl-CoA + NADH + H+ (R04203, EC 1.1.1.35). Catalysed by 3-hydroxyacyl-CoA dehydrogenase / enoyl-CoA hydratase / 3-hydroxybutyryl-CoA epimerase: fadJ_1, fadJ_2.
- (2S,3S)-3-Hydroxy-2-methylbutanoyl-CoA <=> 2-Methylbut-2-enoyl-CoA. (2S,3S)-3-Hydroxy-2-methylbutanoyl-CoA <=> 2-Methylbut-2-enoyl-CoA + H2O (R04204, EC 4.2.1.17). Catalysed by enoyl-CoA hydratase: echA8_2; 3-hydroxyacyl-CoA dehydrogenase / enoyl-CoA hydratase / 3-hydroxybutyryl-CoA epimerase: fadJ_1, fadJ_2.
- 2-Methylbut-2-enoyl-CoA <=> (S)-2-Methylbutanoyl-CoA. (S)-2-Methylbutanoyl-CoA + Acceptor <=> 2-Methylbut-2-enoyl-CoA + Reduced acceptor (R03172, EC 1.3.8.7). Catalysed by acyl-CoA dehydrogenase: carC, mmgC_3.
- 2-Hydroxy-2-hydropyrone-4,6-dicarboxylate <=> 2-Pyrone-4,6-dicarboxylate. 2-Hydroxy-2-hydropyrone-4,6-dicarboxylate + NAD+ <=> 2-Pyrone-4,6-dicarboxylate + NADH + H+ (R04278, EC 1.1.1.312). Catalysed by 2-hydroxy-4-carboxymuconate semialdehyde hemiacetal dehydrogenase: ligC_1, ligC_3.
- 2-Pyrone-4,6-dicarboxylate <=> (1E)-4-Oxobut-1-ene-1,2,4-tricarboxylate. 2-Pyrone-4,6-dicarboxylate + H2O <=> (1E)-4-Oxobut-1-ene-1,2,4-tricarboxylate (R04277, EC 3.1.1.57). Catalysed by 2-pyrone-4,6-dicarboxylate lactonase: ligI_1 (sphantq_03937), ligI_2 (sphantq_04495).
- (1E)-4-Oxobut-1-ene-1,2,4-tricarboxylate <=> (1E,3E)-4-Hydroxybuta-1,3-diene-1,2,4-tricarboxylate (R07839, EC 5.3.2.8). Catalysed by 4-oxalomesaconate tautomerase: ligU_1 (sphantq_03936).
- 2-Hydroxy-2-hydropyrone-4,6-dicarboxylate <=> 2-Pyrone-4,6-dicarboxylate. 2-Hydroxy-2-hydropyrone-4,6-dicarboxylate + NADP+ <=> 2-Pyrone-4,6-dicarboxylate + NADPH + H+ (R04279, EC 1.1.1.312). Catalysed by 2-hydroxy-4-carboxymuconate semialdehyde hemiacetal dehydrogenase: ligC_1, ligC_3.
- 4-Carboxy-4-hydroxy-2-oxoadipate <=> (1E)-4-Oxobut-1-ene-1,2,4-tricarboxylate. 4-Carboxy-4-hydroxy-2-oxoadipate <=> (1E)-4-Oxobut-1-ene-1,2,4-tricarboxylate + H2O (R04478, EC 4.2.1.83). Catalysed by 4-oxalmesaconate hydratase: ligJ (sphantq_03932).
- Cortolone <=> Tetrahydrocortisone. Cortolone + NAD+ <=> Tetrahydrocortisone + NADH + H+ (R04831, EC 1.1.1.53). Catalysed by 3alpha(or 20beta)-hydroxysteroid dehydrogenase: fabG3 (sphantq_01533).
- Cortol <=> Urocortisol. Cortol + NAD+ <=> Urocortisol + NADH + H+ (R04834, EC 1.1.1.53). Catalysed by 3alpha(or 20beta)-hydroxysteroid dehydrogenase: fabG3.
- Pregnanediol <=> Pregnanolone. Pregnanediol + NAD+ <=> Pregnanolone + NADH + H+ (R04847, EC 1.1.1.53). Catalysed by 3alpha(or 20beta)-hydroxysteroid dehydrogenase: fabG3.
- 3-(3-Hydroxyphenyl)propanoic acid <=> 3-(2,3-Dihydroxyphenyl)propanoate. 3-(3-Hydroxyphenyl)propanoic acid + Oxygen + NADH + H+ <=> 3-(2,3-Dihydroxyphenyl)propanoate + H2O + NAD+ (R06786, EC 1.14.13.127). Catalysed by 3-(3-hydroxy-phenyl)propionate hydroxylase: tsdB.
- Phenylpropanoate <=> cis-3-(Carboxy-ethyl)-3,5-cyclo-hexadiene-1,2-diol. Phenylpropanoate + Oxygen + NADH + H+ <=> cis-3-(Carboxy-ethyl)-3,5-cyclo-hexadiene-1,2-diol + NAD+ (R06782, EC 1.14.12.19). Catalysed by 3-phenylpropionate/trans-cinnamate dioxygenase ferredoxin reductase component: cndC1.
- 5-Hydroxyindoleacetaldehyde <=> 5-Hydroxyindoleacetate. 5-Hydroxyindoleacetaldehyde + NAD+ + H2O <=> 5-Hydroxyindoleacetate + H+ + NADH (R04903, EC 1.2.1.3). Catalysed by aldehyde dehydrogenase (NAD+): betB, puuC, geoB.
- L-Selenocystathionine <=> Selenohomocysteine. L-Selenocystathionine + H2O <=> Selenohomocysteine + Ammonia + Pyruvate (R04941, EC 4.4.1.13). Catalysed by cysteine-S-conjugate beta-lyase: metC.
- Selenohomocysteine <=> L-Selenomethionine. Selenohomocysteine + 5-Methyltetrahydropteroyltri-L-glutamate <=> L-Selenomethionine + Tetrahydropteroyltri-L-glutamate (R09365, EC 2.1.1.13). Catalysed by 5-methyltetrahydrofolate--homocysteine methyltransferase: metH_1, metH_2.
- L-Selenomethionine <=> Methaneselenol. L-Selenomethionine + H2O <=> Methaneselenol + Ammonia + 2-Oxobutanoate (R04770, EC 4.4.1.11). Catalysed by methionine-gamma-lyase: mgl.
- L-Selenomethionine <=> Selenomethionyl-tRNA(Met). ATP + L-Selenomethionine + tRNA(Met) <=> AMP + Diphosphate + Selenomethionyl-tRNA(Met) (R04773, EC 6.1.1.10). Catalysed by methionyl-tRNA synthetase: metG (sphantq_03536).
- Ethanol <=> Acetaldehyde. Ethanol + 2 Ferricytochrome c <=> 2 Ferrocytochrome c + Acetaldehyde + 2 H+ (R05198, EC 1.1.2.8). Catalysed by alcohol dehydrogenase (cytochrome c): qedA (sphantq_02127).
- trans-3-Chloroacrylic acid <=> trans-3-Chloroallyl aldehyde. trans-3-Chloroallyl aldehyde + H2O <=> trans-3-Chloroacrylic acid + 2 H+ (R05237, EC 1.2.1.3). Catalysed by aldehyde dehydrogenase (NAD+): betB, puuC, geoB.
- trans-3-Chloroallyl aldehyde <=> trans-3-Chloro-2-propene-1-ol. trans-3-Chloro-2-propene-1-ol + NAD+ <=> trans-3-Chloroallyl aldehyde + NADH + H+ (R05233, EC 1.1.1.1). Catalysed by alcohol dehydrogenase: adh_3; S-(hydroxymethyl)glutathione dehydrogenase / alcohol dehydrogenase: flhA_2.
- cis-3-Chloroacrylic acid <=> cis-3-Chloroallyl aldehyde. cis-3-Chloroallyl aldehyde + H2O <=> cis-3-Chloroacrylic acid + 2 H+ (R05238, EC 1.2.1.3). Catalysed by aldehyde dehydrogenase (NAD+): betB, puuC, geoB.
- cis-3-Chloroallyl aldehyde <=> cis-3-Chloro-2-propene-1-ol. cis-3-Chloro-2-propene-1-ol + NAD+ <=> cis-3-Chloroallyl aldehyde + NADH + H+ (R05234, EC 1.1.1.1). Catalysed by alcohol dehydrogenase: adh_3; S-(hydroxymethyl)glutathione dehydrogenase / alcohol dehydrogenase: flhA_2.
- Chloroacetic acid <=> Chloroacetaldehyde. Chloroacetaldehyde + NAD+ + H2O <=> Chloroacetic acid + NADH + H+ (R05286, EC 1.2.1.3). Catalysed by aldehyde dehydrogenase (NAD+): betB, puuC, geoB.
- Chloroacetaldehyde <=> 2-Chloroethanol. 2-Chloroethanol + 2 Ferricytochrome c <=> Chloroacetaldehyde + 2 Ferrocytochrome c + 2 H+ (R05285, EC 1.1.2.8). Catalysed by alcohol dehydrogenase (cytochrome c): qedA.
- Adipyl-CoA <=> 5-Carboxy-2-pentenoyl-CoA. Adipyl-CoA + FAD <=> 5-Carboxy-2-pentenoyl-CoA + FADH2 (R06943, EC 1.3.99.-). Catalysed by acyl-CoA dehydrogenase: mmgC_1 (sphantq_03237).
- 2-Chloromaleylacetate <=> 2-Maleylacetate. 2-Chloromaleylacetate + NADH <=> 2-Maleylacetate + NAD+ + Cl- (R05355, EC 1.3.1.32). Catalysed by maleylacetate reductase: linF.
- 4-Chlorocatechol <=> 5-Chloro-2-hydroxymuconic semialdehyde. 4-Chlorocatechol + Oxygen <=> 5-Chloro-2-hydroxymuconic semialdehyde (R05406, EC 1.13.11.2). Catalysed by catechol 2,3-dioxygenase: xylE_2.
- L-Allothreonine <=> Glycine. L-Allothreonine <=> Glycine + Acetaldehyde (R06171, EC 4.1.2.48). Catalysed by threonine aldolase: ltaE.
- (R,R)-Tartaric acid <=> 2-Hydroxy-3-oxosuccinate. (R,R)-Tartaric acid + NAD+ <=> 2-Hydroxy-3-oxosuccinate + NADH + H+ (R06180, EC 1.1.1.93). Catalysed by tartrate dehydrogenase/decarboxylase / D-malate dehydrogenase: dmlA.
- 2-Fluorobenzoate <=> 2-Fluorocyclohexadiene-cis,cis-1,2-diol-1-carboxylate. 2-Fluorobenzoate + NADH + H+ + Oxygen <=> 2-Fluorocyclohexadiene-cis,cis-1,2-diol-1-carboxylate + NAD+ (R08100, EC 1.14.12.10). Catalysed by benzoate/toluate 1,2-dioxygenase subunit alpha: cbdA_1; benzoate/toluate 1,2-dioxygenase subunit beta: cbdB.
- 3-Fluorobenzoate <=> 5-Fluorocyclohexadiene-cis,cis-1,2-diol-1-carboxylate. 3-Fluorobenzoate + NADH + H+ + Oxygen <=> 5-Fluorocyclohexadiene-cis,cis-1,2-diol-1-carboxylate + NAD+ (R08109, EC 1.14.12.10). Catalysed by benzoate/toluate 1,2-dioxygenase subunit alpha: cbdA_1; benzoate/toluate 1,2-dioxygenase subunit beta: cbdB.
- 4-Fluorocatechol <=> 3-Fluoro-cis,cis-muconate. 4-Fluorocatechol + Oxygen <=> 3-Fluoro-cis,cis-muconate (R08115, EC 1.13.11.1). Catalysed by catechol 1,2-dioxygenase: catA2.
- 3-Fluoro-cis,cis-muconate <=> 4-Fluoromuconolactone (R08116, EC 5.5.1.1). Catalysed by muconate cycloisomerase: catB.
- 4-Fluorobenzoate <=> 4-Fluorocyclohexadiene-cis,cis-1,2-diol-1-carboxylate. 4-Fluorobenzoate + NADH + H+ + Oxygen <=> 4-Fluorocyclohexadiene-cis,cis-1,2-diol-1-carboxylate + NAD+ (R08110, EC 1.14.12.10). Catalysed by benzoate/toluate 1,2-dioxygenase subunit alpha: cbdA_1; benzoate/toluate 1,2-dioxygenase subunit beta: cbdB.
- Linamarin <=> Acetone cyanohydrin. Linamarin + H2O <=> Acetone cyanohydrin + beta-D-Glucose (R10040, EC 3.2.1.21). Catalysed by beta-glucosidase: sphantq_01372, sphantq_03225; beta-glucosidase: bglA, gghA.
- Propan-2-ol <=> Acetone. Propan-2-ol + NAD+ <=> Acetone + NADH + H+ (R10703, EC 1.1.1.-). Catalysed by alcohol dehydrogenase: adh_1 (sphantq_00548).
- L-Rhamnose <=> L-Rhamnono-1,4-lactone. L-Rhamnose + NADP+ <=> L-Rhamnono-1,4-lactone + NADPH + H+ (R10788, EC 1.1.1.377, 1.1.1.378). Catalysed by L-rhamnose 1-dehydrogenase: fabG_2.
- (S)-2-Aminobutanoate <=> 2-Oxobutanoate. (S)-2-Aminobutanoate + 2-Oxoglutarate <=> 2-Oxobutanoate + L-Glutamate (R10991, EC 2.6.1.42). Catalysed by branched-chain amino acid aminotransferase: ilvE.
- (S)-2-Aminobutanoate <=> gamma-L-Glutamyl-L-2-aminobutyrate. ATP + L-Glutamate + (S)-2-Aminobutanoate <=> ADP + Orthophosphate + gamma-L-Glutamyl-L-2-aminobutyrate (R10993, EC 6.3.2.2). Catalysed by glutamate---cysteine ligase: egtA.
- gamma-L-Glutamyl-L-2-aminobutyrate <=> Ophthalmate. ATP + gamma-L-Glutamyl-L-2-aminobutyrate + Glycine <=> ADP + Orthophosphate + Ophthalmate (R10994, EC 6.3.2.3). Catalysed by glutathione synthase: gshB.
- L-Rhamnose <=> L-Rhamnono-1,4-lactone. L-Rhamnose + NAD+ <=> L-Rhamnono-1,4-lactone + NADH + H+ (R10995, EC 1.1.1.378). Catalysed by L-rhamnose 1-dehydrogenase: fabG_2.
- Oxamate <=> Oxalate. Oxamate + H2O <=> Oxalate + Ammonia (R11617, EC 3.5.1.126). Catalysed by oxamate amidohydrolase: hpxW (sphantq_04363).
- H. pylori KDO2-lipid IVA <=> Stearoyl-KDO2-lipid IVA. Octadecanoyl-[acyl-carrier protein] + H. pylori KDO2-lipid IVA <=> Stearoyl-KDO2-lipid IVA + Acyl-carrier protein (R12193, EC 2.3.1.-). Catalysed by Kdo2-lipid IVA lauroyltransferase/acyltransferase: lpxL.
- Acyl-[acyl-carrier protein] <=> Acyl phosphate. Acyl-[acyl-carrier protein] + Orthophosphate <=> Acyl phosphate + Acyl-carrier protein (R12240, EC 2.3.1.274). Catalysed by phosphate acyltransferase: plsX (sphantq_01815).
- Daidzin <=> Daidzein. Daidzin + H2O <=> Daidzein + beta-D-Glucose (R13051, EC 3.2.1.21). Catalysed by beta-glucosidase: sphantq_01372, sphantq_03225; beta-glucosidase: bglA, gghA.
- Acyl-[acyl-carrier protein] + Malonyl-[acyl-carrier protein] <=> 3-Oxoacyl-[acyl-carrier protein] + CO2 + Acyl-carrier protein (R02768, EC 2.3.1.179). Catalysed by 3-oxoacyl-[acyl-carrier-protein] synthase II: fabF.

## Other genes on the map
- petA (sphantq_02580): ubiquinol-cytochrome c reductase iron-sulfur subunit [K00411; EC 7.1.1.8]
- petB (sphantq_02581): ubiquinol-cytochrome c reductase cytochrome b subunit [K00412]
- fbcH (sphantq_02582): ubiquinol-cytochrome c reductase cytochrome c1 subunit [K00413]
- cydX (sphantq_00503): cytochrome bd-I ubiquinol oxidase subunit X [K00424; EC 7.1.1.7]
- atpB_1 (sphantq_03701): F-type H+-transporting ATPase subunit a [K02108]
- atpB_2 (sphantq_04215): F-type H+-transporting ATPase subunit a [K02108]
- atpF_1 (sphantq_03698): F-type H+-transporting ATPase subunit b [K02109]
- atpG_2 (sphantq_03699): F-type H+-transporting ATPase subunit b [K02109]
- atpF_2 (sphantq_04213): F-type H+-transporting ATPase subunit b [K02109]
- atpE (sphantq_03700): F-type H+-transporting ATPase subunit c [K02110]
- atpH_2 (sphantq_04214): F-type H+-transporting ATPase subunit c [K02110]
- atpA_1 (sphantq_02812): F-type H+/Na+-transporting ATPase subunit alpha [K02111; EC 7.1.2.2, 7.2.2.1]
- atpA_2 (sphantq_04212): F-type H+/Na+-transporting ATPase subunit alpha [K02111; EC 7.1.2.2, 7.2.2.1]
- atpD_1 (sphantq_02810): F-type H+/Na+-transporting ATPase subunit beta [K02112; EC 7.1.2.2, 7.2.2.1]
- atpD_2 (sphantq_04219): F-type H+/Na+-transporting ATPase subunit beta [K02112; EC 7.1.2.2, 7.2.2.1]
- atpH_1 (sphantq_02813): F-type H+-transporting ATPase subunit delta [K02113]
- atpC_1 (sphantq_02809): F-type H+-transporting ATPase subunit epsilon [K02114]
- atpC_2 (sphantq_04218): F-type H+-transporting ATPase subunit epsilon [K02114]
- atpG_1 (sphantq_02811): F-type H+-transporting ATPase subunit gamma [K02115]
- atpG_3 (sphantq_04211): F-type H+-transporting ATPase subunit gamma [K02115]
- ctaG (sphantq_02285): cytochrome c oxidase assembly protein subunit 11 [K02258]
- ctaD (sphantq_02282): cytochrome c oxidase subunit I [K02274; EC 7.1.1.9]
- ctaE_1 (sphantq_02286): cytochrome c oxidase subunit III [K02276; EC 7.1.1.9]
- cyoC (sphantq_03012): cytochrome o ubiquinol oxidase subunit III [K02299]
- ftsI (sphantq_01063): cell division protein FtsI (penicillin-binding protein 3) [K03587; EC 3.4.16.4]
- mtgA_2 (sphantq_03598): peptidoglycan glycosyltransferase [K03814; EC 2.4.99.28]
- mtgA_1 (sphantq_02064): penicillin-binding protein 1A [K05366; EC 2.4.99.28, 3.4.16.4]
- mrcA (sphantq_02403): penicillin-binding protein 1A [K05366; EC 2.4.99.28, 3.4.16.4]
- pbpF (sphantq_02992): penicillin-binding protein 1A [K05366; EC 2.4.99.28, 3.4.16.4]
- mrdA (sphantq_00149): penicillin-binding protein 2 [K05515; EC 3.4.16.4]
- dacA (sphantq_03539): serine-type D-Ala-D-Ala carboxypeptidase (penicillin-binding protein 5/6) [K07258; EC 3.4.16.4]
- sphantq_03383: hypothetical protein [K15408; EC 7.1.1.9]

## Modules complete in this genome
- Valine/isoleucine biosynthesis, pyruvate => valine / 2-oxobutanoate => isoleucine (M00019)
- Cysteine biosynthesis, serine => cysteine (M00021)
- Shikimate pathway, phosphoenolpyruvate + erythrose-4P => chorismate (M00022)
- Tryptophan biosynthesis, chorismate => tryptophan (M00023)
- Histidine biosynthesis, PRPP => histidine (M00026)
- Ornithine biosynthesis, glutamate => ornithine (M00028)
- De novo purine biosynthesis, PRPP + glutamine => IMP (M00048)
- Adenine ribonucleotide biosynthesis, IMP => ADP,ATP (M00049)
- Pyrimidine ribonucleotide biosynthesis, UMP => UDP/UTP,CDP/CTP (M00052)
- Ectoine biosynthesis, aspartate => ectoine (M00033)
- Deoxyribonucleotide biosynthesis, ADP/GDP/CDP/UDP => dATP/dGTP/dCTP/dUTP (M00053)
- beta-Oxidation, acyl-CoA synthesis (M00086)
- Cytochrome bd ubiquinol oxidase (M00153)
- NADH:quinone oxidoreductase, prokaryotes (M00144)
- Succinate dehydrogenase, prokaryotes (M00149)
- Citrate cycle, first carbon oxidation, oxaloacetate => 2-oxoglutarate (M00010)
- Citrate cycle, second carbon oxidation, 2-oxoglutarate => oxaloacetate (M00011)
- Glyoxylate cycle (M00012)
- Glycolysis, core module involving three-carbon compounds (M00002)
- Gluconeogenesis, oxaloacetate => fructose-6P (M00003)
- PRPP biosynthesis, ribose-5P => PRPP (M00005)
- Glycolysis (Embden-Meyerhof pathway), glucose => pyruvate (M00001)
- NAD biosynthesis, aspartate => quinolinate => NAD (M00115)
- Glutathione biosynthesis, glutamate => glutathione (M00118)
- Pentose phosphate pathway, non-oxidative phase, fructose-6P => ribose-5P (M00007)
- Entner-Doudoroff pathway, glucose-6P => glyceraldehyde-3P + pyruvate (M00008)
- Proline biosynthesis, glutamate => proline (M00015)
- Lysine biosynthesis, succinyl-DAP pathway, aspartate => lysine (M00016)
- Threonine biosynthesis, aspartate => homoserine => threonine (M00018)
- Coenzyme A biosynthesis, pantothenate => CoA (M00120)
- Cobalamin biosynthesis, cobyrinate a,c-diamide => cobalamin (M00122)
- Biotin biosynthesis, pimeloyl-ACP/CoA => biotin (M00123)
- Lycopene biosynthesis, geranylgeranyl-PP => lycopene (M00097)
- Cytochrome bc1 complex respiratory unit (M00151)
- Cytochrome c oxidase, prokaryotes (M00155)
- UDP-Glc biosynthesis, Glc => UDP-Glc (M00549)
- Assimilatory nitrate reduction, nitrate => ammonia (M00531)
- Catechol ortho-cleavage, catechol => 3-oxoadipate (M00568)
- Isoleucine biosynthesis, threonine => 2-oxobutanoate => isoleucine (M00570)
- F-type ATPase, prokaryotes and chloroplasts (M00157)
- Phosphate acetyltransferase-acetate kinase pathway, acetyl-CoA => acetate (M00579)
- Leucine biosynthesis, 2-oxoisovalerate => 2-oxoisocaproate (M00432)
- Fatty acid biosynthesis, elongation (M00083)
- CAM (Crassulacean acid metabolism), dark (M00168)
- Pyruvate oxidation, pyruvate => acetyl-CoA (M00307)
- beta-Oxidation (M00087)
- Phosphatidylcholine (PC) biosynthesis, PE => PC (M00091)
- Phosphatidylethanolamine (PE) biosynthesis, PA => PS => PE (M00093)
- CAM (Crassulacean acid metabolism), light (M00169)
- Arginine biosynthesis, ornithine => arginine (M00844)
- dTDP-L-Rha biosynthesis, Glc-1P => dTDP-L-Rha (M00793)
- Glycogen biosynthesis, glucose-1P => glycogen/starch (M00854)
- Lipoic acid biosynthesis, plants and bacteria, octanoyl-ACP => dihydrolipoyl-E2/H (M00881)
- Pyrimidine deoxyribonucleotide biosynthesis, UDP => dTTP (M00938)
- Proline degradation, proline => glutamate (M00970)
- UDP-GlcNAc biosynthesis, prokaryotes, Fru-6P => UDP-GlcNAc (M00909)
- UDP-MurNAc biosynthesis, Fru-6P => UDP-MurNAc (M00995)
- UDP-GlcA/GalA biosynthesis, UDP-Glc => UDP-GlcA => UDP-GalA (M00999)
- UDP-ManNAcA biosynthesis, UDP-GlcNAc => UDP-ManNAcA (M01014)
- Zeaxanthin biosynthesis, lycopene => beta-carotene => zeaxanthin (M01045)
- GDP-Man biosynthesis, Fru-6P => GDP-Man (M01000)
- GDP-6-deoxy-Tal biosynthesis, GDP-Man => GDP-6-deoxy-Tal (M01019)
